Alternate Carbon Metabolism in Polymorphum gilvum SL003B-26A1
Subsystem of KBase model GCF_000192745.1, a genome-scale metabolic model of Polymorphum gilvum SL003B-26A1. It holds 5 reactions and 6 genes.
The model file names no subsystems; reactions are grouped by the subsystem or pathway that their identifiers have in BiGG, VMH, KEGG or MetaCyc, so a group may be only a fragment of its pathway.

1. Lactose galactohydrolase, EC 3.2.1.108, 3.2.1.23
   H2O + LACT <-> D-Glucose + Galactose  (cytosol)
   Genes: SL003B_RS16135

2. Tricarballylate oxidase
   Ubiquinone-8 + tricarballylate <-> cis-Aconitate + Ubiquinol-8  (cytosol)
   Genes: SL003B_RS12790 and SL003B_RS12795

3. Glycolate oxidase
   Glycolate + Ubiquinone-8 <-> Glyoxalate + Ubiquinol-8  (cytosol)
   Genes: SL003B_RS17530 and SL003B_RS17520 and SL003B_RS17535

4. Glycolate oxidase
   Glycolate + Menaquinone 8 -> Glyoxalate + Menaquinol 8  (cytosol)
   Genes: SL003B_RS17530 and SL003B_RS17520 and SL003B_RS17535

5. Glycolate oxidase
   Glycolate + 2-Demethylmenaquinone 8 -> Glyoxalate + 2-Demethylmenaquinol 8  (cytosol)
   Genes: SL003B_RS17530 and SL003B_RS17520 and SL003B_RS17535

Genes: SL003B_RS16135, SL003B_RS12790, SL003B_RS12795, SL003B_RS17530, SL003B_RS17520, SL003B_RS17535